One subsystem of Hyphomicrobium-nitrativorans (paromita98/RECONSTRUCTION-OF-GENOME-SCALE-METABOLIC-MODEL), a genome-scale metabolic model of Hyphomicrobium nitrativorans: 3 reactions and 1 gene.

1. rxn04674, EC 2.1.1.163
   S-Adenosyl-L-methionine + Demethylphylloquinone → H+ + S-Adenosyl-homocysteine + Vitamin K1  (cytosol)
   Genes: NC_022997_1_1574480_1573734

2. S-adenosylmethione:2-demthylmenaquinole methyltransferase (menaquinone 8), EC 2.1.1.163
   S-Adenosyl-L-methionine + 2-Demethylmenaquinol 8 → H+ + S-Adenosyl-homocysteine + Menaquinol 8  (cytosol)
   Genes: NC_022997_1_1574480_1573734

3. RXN-9220, EC 2.1.1.163
   S-Adenosyl-L-methionine + 2-[(2E,6E,10E,14E,18E)-3,7,11,15,19,23-hexamethyltetracosa-2,6,10,14,18,22-hexaen-1-yl]naphthalene-1,4-diol → H+ + S-Adenosyl-homocysteine + Menaquinol6  (cytosol)
   Genes: NC_022997_1_1574480_1573734

Subsystem: menaquinol-6 biosynthesis